Arginine and proline metabolism in Escherichia coli O104:H4 (strain 2009EL-2071)
Subsystem of Path2Models BMID000000142597, a genome-scale metabolic model of Escherichia coli O104:H4 (strain 2009EL-2071). It holds 52 reactions and 42 genes.
The model assigns no subsystems; reactions are grouped by the KEGG pathway of their KEGG reaction, so a group may be only a fragment of its pathway. Arrows are two-way because the pipeline did not curate directions.

1. L-Glutamate:ammonia ligase (ADP-forming), EC 6.3.1.2
   H(+) + L-glutamine zwitterion + ADP + phosphate <=> NH4(+) + ATP + L-glutamate  (intracellular)
   Genes: O3O_00805 or O3O_06230 or O3O_12775

2. L-Glutamate:NADP+ oxidoreductase (deaminating), EC 1.4.1.13, 1.4.1.2, 1.4.1.3, 1.4.1.4
   H2O + NADP(+) + L-glutamate <=> H(+) + NH4(+) + 2-oxoglutarate + NADPH  (intracellular)
   Genes: O3O_14460 or O3O_22765 or O3O_22770

3. N2-Acetyl-L-ornithine:2-oxoglutarate aminotransferase, EC 2.6.1.11
   2-oxoglutarate + N(2)-acetyl-L-ornithine zwitterion <=> 2-acetamido-5-oxopentanoate + L-glutamate  (intracellular)
   Genes: O3O_23380

4. N-acetyl-L-glutamate-5-semialdehyde:NADP+ 5-oxidoreductase (phosphrylating), EC 1.2.1.38
   H(+) + N-acetyl-L-gamma-glutamyl phosphate(3-) + NADPH <=> 2-acetamido-5-oxopentanoate + NADP(+) + phosphate  (intracellular)
   Genes: O3O_01305

5. (S)-1-pyrroline-5-carboxylate:NADP+ oxidoreductase, EC 1.5.1.12
   2 H2O + (S)-1-pyrroline-5-carboxylate + NADP(+) <=> H(+) + NADPH + L-glutamate  (intracellular)
   Genes: O3O_09380

6. L-Glutamine amidohydrolase, EC 1.4.1.13, 1.4.7.1, 3.5.1.2, 3.5.1.38, 4.3.3.6, 6.3.5.4, 6.3.5.5
   H2O + L-glutamine zwitterion <=> NH4(+) + L-glutamate  (intracellular)
   Genes: O3O_06230 or O3O_12775 or O3O_00805

7. (S)-1-pyrroline-5-carboxylate:NAD+ oxidoreductase, EC 1.5.1.-, 1.5.1.12
   2 H2O + (S)-1-pyrroline-5-carboxylate + NAD(+) <=> H(+) + NADH(2-) + L-glutamate  (intracellular)
   Genes: O3O_09380

8. acetyl-CoA:L-glutamate N-acetyltransferase, EC 2.1.4.1, 2.3.1.1
   H(+) + CoA + N-acetyl-L-glutamate(2-) <=> acetyl-CoA(4-) + L-glutamate  (intracellular)
   Genes: O3O_20230

9. acetyl-CoA:putrescine N-acetyltransferase, EC 2.3.1.57
   H(+) + N-acetylputrescinium + CoA <=> putrescine + acetyl-CoA(4-)  (intracellular)
   Genes: O3O_12935

10. S-adenosylmethioninamine:putrescine 3-aminopropyltransferase, EC 2.5.1.16
   H(+) + spermidine(3+) + 5'-S-methyl-5'-thioadenosine <=> putrescine + S-adenosylmethioninaminium  (intracellular)
   Genes: O3O_04425

11. S-adenosyl-L-methionine carboxy-lyase [(5-deoxy-5-adenosyl)(3-aminopropyl)methylsulfonium-forming], EC 4.1.1.50
   H(+) + S-adenosyl-L-methionine <=> CO(2) + S-adenosylmethioninaminium  (intracellular)
   Genes: O3O_04420

12. S-adenosylmethioninamine:spermidine 3-aminopropyltransferase, EC 2.5.1.16, 2.5.1.22
   H(+) + 5'-S-methyl-5'-thioadenosine + spermine(4+) <=> spermidine(3+) + S-adenosylmethioninaminium  (intracellular)
   Genes: O3O_04425

13. ATP:carbamate phosphotransferase, EC 2.7.2.2
   2 H(+) + carbamoyl phosphate(2-) + ADP <=> CO(2) + NH4(+) + ATP  (intracellular)
   Genes: O3O_05415 or O3O_06400 or O3O_20550

14. L-arginine carboxy-lyase (agmatine-forming), EC 4.1.1.19
   H(+) + L-argininium(1+) <=> CO(2) + agmatinium(2+)  (intracellular)
   Genes: O3O_02070 or O3O_20895

15. Agmatine amidinohydrolase, EC 3.5.3.11
   H2O + agmatinium(2+) <=> urea + putrescine  (intracellular)
   Genes: O3O_20885

16. L-ornithine carboxy-lyase (putrescine-forming), EC 4.1.1.17
   H(+) + L-ornithinium(1+) <=> putrescine + CO(2)  (intracellular)
   Genes: O3O_07110 or O3O_21030

17. N2-succinyl-L-arginine iminohydrolase (decarboxylating), EC 2.6.1.69, 3.5.3.23
   2 H(+) + N(2)-(3-carboxylatopropionyl)-L-arginine(1-) + 2 H2O <=> N(2)-succinyl-L-ornithinate(1-) + CO(2) + 2 NH4(+)  (intracellular)
   Genes: O3O_14380

18. Carbon-dioxide:ammonia ligase (ADP-forming,carbamate-phosphorylating), EC 6.3.4.16
   3 H(+) + carbamoyl phosphate(2-) + 2 ADP + phosphate <=> CO(2) + NH4(+) + H2O + 2 ATP  (intracellular)
   Genes: O3O_05415 or O3O_06400 or O3O_20550

19. R07415, EC 1.4.3.-
   gamma-L-glutamylputrescinium(1+) + H2O + dioxygen <=> gamma-glutamyl-gamma-aminobutyraldehyde + NH4(+) + hydrogen peroxide  (intracellular)
   Genes: O3O_11805

20. R07417, EC 1.2.1.-
   H(+) + H(+) + NADH(2-) + 4-(L-gamma-glutamylamino)butanoate <=> gamma-glutamyl-gamma-aminobutyraldehyde + H2O + NAD(+)  (intracellular)
   Genes: O3O_11800

21. R07418, EC 1.2.1.-
   2 H(+) + 4-(L-gamma-glutamylamino)butanoate + NADPH <=> gamma-glutamyl-gamma-aminobutyraldehyde + H2O + NADP(+)  (intracellular)
   Genes: O3O_11800

22. L-Proline:NADP+ 5-oxidoreductase, EC 1.5.1.2
   2 H(+) + (S)-1-pyrroline-5-carboxylate + NADPH <=> L-proline + NADP(+)  (intracellular)
   Genes: O3O_05715 or O3O_09380

23. trans-4-Hydroxy-L-proline:NADP+ 5-oxidoreductase, EC 1.5.1.12, 1.5.1.2
   H(+) + H(+) + NADPH + 1-pyrroline-3-hydroxy-5-carboxylate <=> NADP(+) + trans-4-hydroxy-L-proline zwitterion  (intracellular)
   Genes: O3O_05715

24. trans-4-Hydroxy-L-proline:NAD+ 5-oxidoreductase, EC 1.5.1.12, 1.5.1.2
   H(+) + H(+) + NADH(2-) + 1-pyrroline-3-hydroxy-5-carboxylate <=> NAD(+) + trans-4-hydroxy-L-proline zwitterion  (intracellular)
   Genes: O3O_05715

25. trans-4-Hydroxy-L-proline:(acceptor) oxidoreductase, EC 1.5.-.-, 1.5.1.12, 1.5.99.8
   H(+) + FADH2 + 1-pyrroline-3-hydroxy-5-carboxylate <=> trans-4-hydroxy-L-proline zwitterion + FAD  (intracellular)
   Genes: O3O_05715

26. L-Proline:NAD+ 5-oxidoreductase, EC 1.5.1.2, 1.5.99.8
   H(+) + H(+) + NADH(2-) + (S)-1-pyrroline-5-carboxylate <=> L-proline + NAD(+)  (intracellular)
   Genes: O3O_05715 or O3O_09380

27. L-1-Pyrroline-3-hydroxy-5-carboxylate:NAD+ oxidoreductase, EC 1.5.1.-, 1.5.1.12
   2 H2O + NAD(+) + 1-pyrroline-3-hydroxy-5-carboxylate <=> H(+) + NADH(2-) + 4-hydroxy-L-glutamate(1-)  (intracellular)
   Genes: O3O_09380

28. L-1-Pyrroline-3-hydroxy-5-carboxylate:NADP+ oxidoreductase, EC 1.5.1.12
   2 H2O + NADP(+) + 1-pyrroline-3-hydroxy-5-carboxylate <=> H(+) + 4-hydroxy-L-glutamate(1-) + NADPH  (intracellular)
   Genes: O3O_09380

29. L-erythro-4-Hydroxyglutamate:NAD+ oxidoreductase, EC 1.5.1.12, 1.5.99.8
   H2O + L-4-hydroxyglutamate semialdehyde + NAD(+) <=> 2 H(+) + NADH(2-) + 4-hydroxy-L-glutamate(1-)  (intracellular)
   Genes: O3O_09380

30. N-succinyl-L-glutamate 5-semialdehyde:NAD+ oxidoreductase, EC 1.2.1.71
   2 H(+) + NADH(2-) + N-(3-carboxylatopropanoyl)-L-glutamate(3-) <=> N-succinyl-L-glutamic 5-semialdehyde(2-) + H2O + NAD(+)  (intracellular)
   Genes: O3O_14385

31. L-Glutamate 5-semialdehyde:NAD+ oxidoreductase, EC 1.5.1.12
   H2O + L-glutamic 5-semialdehyde zwitterion + NAD(+) <=> 2 H(+) + NADH(2-) + L-glutamate  (intracellular)
   Genes: O3O_09380

32. N2-succinyl-L-ornithine:2-oxoglutarate 5-aminotransferase, EC 2.6.1.81
   N(2)-succinyl-L-ornithinate(1-) + 2-oxoglutarate <=> N-succinyl-L-glutamic 5-semialdehyde(2-) + L-glutamate  (intracellular)
   Genes: O3O_14395

33. N-succinyl-L-glutamate amidohydrolase, EC 3.5.1.96
   succinate(2-) + L-glutamate <=> N-(3-carboxylatopropanoyl)-L-glutamate(3-) + H2O  (intracellular)
   Genes: O3O_14375

34. ATP:L-glutamate 5-phosphotransferase, EC 2.7.2.11
   ATP + L-glutamate <=> L-gamma-glutamyl phosphate(2-) + ADP  (intracellular)
   Genes: O3O_05125

35. L-glutamate-5-semialdehyde:NADP+ 5-oxidoreductase (phosphorylating), EC 1.2.1.41
   H(+) + L-gamma-glutamyl phosphate(2-) + NADPH <=> L-glutamic 5-semialdehyde zwitterion + NADP(+) + phosphate  (intracellular)
   Genes: O3O_05130

36. glutamate putrescine ligase, EC 6.3.1.11
   H(+) + gamma-L-glutamylputrescinium(1+) + ADP + phosphate <=> putrescine + ATP + L-glutamate  (intracellular)
   Genes: O3O_11785

37. 4-(Glutamylamino)butanoate amidohydrolase, EC 3.5.1.94
   4-(L-gamma-glutamylamino)butanoate + H2O <=> 4-aminobutanoate + L-glutamate  (intracellular)
   Genes: O3O_11790

38. 4-aminobutanal:NAD+ 1-oxidoreductase, EC 1.2.1.-, 1.2.1.19, 1.2.1.3
   H2O + 4-ammoniobutanal + NAD(+) <=> 2 H(+) + NADH(2-) + 4-aminobutanoate  (intracellular)
   Genes: O3O_12355

39. L-glutamate:NAD+ oxidoreductase (deaminating), EC 1.4.1.2, 1.4.1.3, 1.4.1.4
   H2O + NAD(+) + L-glutamate <=> H(+) + NADH(2-) + NH4(+) + 2-oxoglutarate  (intracellular)
   Genes: O3O_14460 or O3O_22765 or O3O_22770

40. putrescine:2-oxoglutarate aminotransferase, EC 2.6.1.29, 2.6.1.82
   putrescine + 2-oxoglutarate <=> 4-ammoniobutanal + L-glutamate  (intracellular)
   Genes: O3O_22055

41. N2-Acetyl-L-ornithine:L-glutamate N-acetyltransferase, EC 2.3.1.35
   L-ornithinium(1+) + N-acetyl-L-glutamate(2-) <=> N(2)-acetyl-L-ornithine zwitterion + L-glutamate  (intracellular)
   Genes: O3O_01300

42. N2-Acetyl-L-ornithine amidohydrolase, EC 3.5.1.14, 3.5.1.16
   H2O + N(2)-acetyl-L-ornithine zwitterion <=> L-ornithinium(1+) + acetate  (intracellular)
   Genes: O3O_01300

43. Carbamoyl-phosphate:L-ornithine carbamoyltransferase, EC 2.1.3.3
   H(+) + L-citrulline zwitterion + phosphate <=> L-ornithinium(1+) + carbamoyl phosphate(2-)  (intracellular)
   Genes: O3O_03025

44. N-acetyl-L-citrulline amidohydrolase, EC 3.5.1.16, 3.5.1.-
   H2O + N-acetyl-L-citrullinate <=> L-citrulline zwitterion + acetate  (intracellular)
   Genes: O3O_01300

45. N-Acetylputrescine acetylhydrolase, EC 3.5.1.62
   putrescine + acetate <=> N-acetylputrescinium + H2O  (intracellular)
   Genes: O3O_12935

46. L-Citrulline:L-aspartate ligase (AMP-forming), EC 6.3.4.5
   H(+) + diphosphate(3-) + AMP + (N(omega)-L-arginino)succinate(1-) <=> L-citrulline zwitterion + ATP + L-aspartate(1-)  (intracellular)
   Genes: O3O_22570

47. Creatinine iminohydrolase, EC 3.5.4.1, 3.5.4.21
   H(+) + creatinine + H2O <=> NH4(+) + N-methylhydantoin  (intracellular)
   Genes: O3O_05505

48. L-proline:(acceptor) oxidoreductase, EC 1.5.99.8
   H(+) + AH2 + (S)-1-pyrroline-5-carboxylate <=> L-proline + an oxidized electron acceptor  (intracellular)
   Genes: O3O_09380 or O3O_05715

49. ATP:N-acetyl-L-glutamate 5-phosphotransferase, EC 2.7.2.8
   ATP + N-acetyl-L-glutamate(2-) <=> N-acetyl-L-gamma-glutamyl phosphate(3-) + ADP  (intracellular)
   Genes: O3O_01310

50. D-4-Hydroxy-2-oxoglutarate glyoxylate-lyase, EC 4.1.1.3, 4.1.2.14, 4.1.3.16
   pyruvate + glyoxylate <=> D-4-hydroxy-2-oxoglutarate  (intracellular)
   Genes: O3O_14940

51. succinyl-CoA:L-arginine N2-succinyltransferase, EC 2.3.1.109
   H(+) + CoA + N(2)-(3-carboxylatopropionyl)-L-arginine(1-) <=> L-argininium(1+) + succinyl-CoA(5-)  (intracellular)
   Genes: O3O_14390

52. 2-(Nomega-L-arginino)succinate arginine-lyase (fumarate-forming), EC 4.3.2.1
   L-argininium(1+) + fumarate(2-) <=> (N(omega)-L-arginino)succinate(1-)  (intracellular)
   Genes: O3O_01315

Genes: O3O_05415, O3O_06400, O3O_20550, O3O_22570, O3O_01315, O3O_14460, O3O_22765, O3O_22770, O3O_00805, O3O_06230, O3O_12775, O3O_09380, O3O_04425, O3O_04420, O3O_03025, O3O_20230, O3O_01310, O3O_01305, O3O_23380, O3O_01300, O3O_05715, O3O_14940, O3O_02070, O3O_20895, O3O_20885, O3O_14390, O3O_14380, O3O_14395, O3O_14385, O3O_14375, O3O_07110, O3O_21030, O3O_05125, O3O_05130, O3O_11785, O3O_11805, O3O_11800, O3O_11790, O3O_22055, O3O_12355, O3O_12935, O3O_05505